sucrose degradation I (sucrose phosphotransferase) in Holdemania filiformis DSM 12042
Subsystem of Generated by homology with MetaCyc database (JunGeng/Microbiota-D3), a genome-scale metabolic model of Holdemania filiformis DSM 12042. It holds 3 reactions and 5 genes.

- Hpr-pi-phospho-L-histidines + sucrose -> sucrose 6G-phosphate + -His- in the system. Enzyme IIscr (EC 2.7.1.211), encoded by WP_006058139.1 or WP_006061096.1.
- sucrose 6G-phosphate + H2O -> beta-D-fructofuranose + beta-D-glucose 6-phosphate in the system. sucrose hydrolase;sucrase;sucrose-6-phosphate hydrolase, encoded by WP_006061097.1.
- ATP + beta-D-fructofuranose -> ADP + beta-D-fructofuranose 6-phosphate + H+ in the system. fructokinase;ATP:D-fructose 6-phosphotransferase;manno(fructo)kinase (EC 2.7.1.4), encoded by WP_006057483.1 or WP_006061098.1.

Genes: WP_006057483.1, WP_006061098.1, WP_006061097.1, WP_006058139.1, WP_006061096.1